Cofactor and Prosthetic Group Biosynthesis in Ruminiclostridium thermocellum ATCC 27405
Subsystem of EMBL GEMs Ruminiclostridium thermocellum ATCC 27405, a genome-scale metabolic model of Ruminiclostridium thermocellum ATCC 27405. It holds 100 reactions and 71 genes.
The model file names no subsystems; reactions are grouped by the subsystem or pathway that their identifiers have in BiGG, VMH, KEGG or MetaCyc, so a group may be only a fragment of its pathway.

reaction | equation | compartment | EC | gene rule | PMID
4-aminobenzoate synthase | 4-amino-4-deoxychorismate -> 4-Aminobenzoate + H+ + Pyruvate | cytosol | 4.1.3.38 | mltG [WP_003515572_1] or WP_003518953.1 | -
Dihydropteroate synthase | 4-Aminobenzoate + 6-hydroxymethyl-dihydropterin pyrophosphate -> Dihydropteroate + Diphosphate | cytosol | 2.5.1.15 | folP [WP_003513005_1] | -
Dihydrofolate synthase | ATP + Dihydropteroate + L-Glutamate -> ADP + 7,8-Dihydrofolate + H+ + Phosphate | cytosol | 6.3.2.17 | CTHE_RS07190 [WP_003518237_1] | -
Dihydrofolate reductase | 7,8-Dihydrofolate + H+ + Nicotinamide adenine dinucleotide phosphate - reduced <-> Nicotinamide adenine dinucleotide phosphate + 5,6,7,8-Tetrahydrofolate | cytosol | 1.5.1.3 | CTHE_RS06375 [WP_003518900_1] | -
1-deoxy-D-xylulose 5-phosphate synthase | Glyceraldehyde 3-phosphate + H+ + Pyruvate -> CO2 + 1-deoxy-D-xylulose 5-phosphate | cytosol | 2.2.1.7 | dxs [WP_003518745_1] | -
1-deoxy-D-xylulose reductoisomerase | 1-deoxy-D-xylulose 5-phosphate + H+ + Nicotinamide adenine dinucleotide phosphate - reduced -> 2-C-methyl-D-erythritol 4-phosphate + Nicotinamide adenine dinucleotide phosphate | cytosol | 1.1.1.267 | CTHE_RS05170 [WP_003515554_1] | -
2-C-methyl-D-erythritol 4-phosphate cytidylyltransferase | 2-C-methyl-D-erythritol 4-phosphate + CTP + H+ -> 4-(cytidine 5'-diphospho)-2-C-methyl-D-erythritol + Diphosphate | cytosol | 2.7.7.60 | ispF [WP_003514705_1] or ispD [WP_020457964_1] | -
4-(cytidine 5'-diphospho)-2-C-methyl-D-erythritol kinase | 4-(cytidine 5'-diphospho)-2-C-methyl-D-erythritol + ATP -> 2-phospho-4-(cytidine 5'-diphospho)-2-C-methyl-D-erythritol + ADP + H+ | cytosol | 2.7.1.148 | WP_003513261.1 | -
2-C-methyl-D-erythritol 2,4-cyclodiphosphate synthase | 2-phospho-4-(cytidine 5'-diphospho)-2-C-methyl-D-erythritol -> 2-C-methyl-D-erythritol 2,4-cyclodiphosphate + CMP | cytosol | 4.6.1.12 | ispF [WP_003514705_1] | -
2C-methyl-D-erythritol 2,4 cyclodiphosphate dehydratase | 2-C-methyl-D-erythritol 2,4-cyclodiphosphate + Nicotinamide adenine dinucleotide - reduced -> 1-hydroxy-2-methyl-2-(E)-butenyl 4-diphosphate + H2O + Nicotinamide adenine dinucleotide | cytosol | - | ispG [WP_003515550_1] | -
1-hydroxy-2-methyl-2-(E)-butenyl 4-diphosphate reductase (dmpp) | H+ + 1-hydroxy-2-methyl-2-(E)-butenyl 4-diphosphate + Nicotinamide adenine dinucleotide - reduced -> Dimethylallyl diphosphate + H2O + Nicotinamide adenine dinucleotide | cytosol | 1.17.1.2 | CTHE_RS17060 [WP_003520986_1] | -
Dimethylallyltranstransferase | Dimethylallyl diphosphate + Isopentenyl diphosphate -> Geranyl diphosphate + Diphosphate | cytosol | 2.5.1.1 | CTHE_RS04305 [WP_004463384_1] | -
Geranyltranstransferase | Geranyl diphosphate + Isopentenyl diphosphate -> Farnesyl diphosphate + Diphosphate | cytosol | 2.5.1.10 | CTHE_RS04305 [WP_004463384_1] | -
Octaprenyl pyrophosphate synthase | Farnesyl diphosphate + 5 Isopentenyl diphosphate -> All-trans-Octaprenyl diphosphate + 5 Diphosphate | cytosol | 2.5.1.90 | - | -
1,4-dihydroxy-2-naphthoate octaprenyltransferase | 1,4-Dihydroxy-2-naphthoate + All-trans-Octaprenyl diphosphate -> 2-Demethylmenaquinone 8 + CO2 + H+ + Diphosphate | cytosol | - | menA [WP_020458004_1] | -
Undecaprenyl diphosphate synthase | Farnesyl diphosphate + 8 Isopentenyl diphosphate -> 8 Diphosphate + Undecaprenyl diphosphate | cytosol | 2.5.1, 2.5.1.31, 2.5.1. | uppS [WP_003515557_1] | -
Isopentenyl-diphosphate D-isomerase | Isopentenyl diphosphate <-> Dimethylallyl diphosphate | cytosol | 5.3.3.2 | CTHE_RS08240 [WP_011838129_1] | -
1-hydroxy-2-methyl-2-(E)-butenyl 4-diphosphate reductase (ipdp) | H+ + 1-hydroxy-2-methyl-2-(E)-butenyl 4-diphosphate + Nicotinamide adenine dinucleotide - reduced -> H2O + Isopentenyl diphosphate + Nicotinamide adenine dinucleotide | cytosol | 1.17.1.2 | CTHE_RS17060 [WP_003520986_1] | -
Pyridoxine 5'-phosphate synthase | 1-deoxy-D-xylulose 5-phosphate + Nicotinamide adenine dinucleotide + O-Phospho-4-hydroxy-L-threonine -> CO2 + H+ + 2 H2O + Nicotinamide adenine dinucleotide - reduced + Pyridoxine 5'-phosphate + Phosphate | cytosol | - | pdxA [WP_003518588_1] | -
Pyridoxine 5'-phosphate oxidase | O2 + Pyridoxine 5'-phosphate -> Hydrogen peroxide + Pyridoxal 5'-phosphate | cytosol | 1.4.3.5 | CTHE_RS14085 [WP_003512787_1] | -
D-alanine transaminase | D-Alanine + Pyridoxal 5'-phosphate -> Pyridoxamine 5'-phosphate + Pyruvate | cytosol | - | - | -
Pyridoxamine 5'-phosphate oxidase | H2O + O2 + Pyridoxamine 5'-phosphate -> Hydrogen peroxide + Ammonium + Pyridoxal 5'-phosphate | cytosol | 1.4.3.5 | CTHE_RS14085 [WP_003512787_1] | -
Thiazole phosphate synthesis | ATP + L-Cysteine + 1-deoxy-D-xylulose 5-phosphate + L-Tyrosine -> 4-Methyl-5-(2-phosphoethyl)-thiazole + L-Alanine + AMP + CO2 + H+ + H2O + Diphosphate + 4-Hydroxy-benzyl alcohol | cytosol | - | thiS [WP_003516493_1] or CTHE_RS03110 [WP_003516495_1] or hydG [WP_003520976_1] or (thiF [WP_003516498_1] and thiI [WP_004463512_1]) | -
Thiamine-phosphate diphosphorylase | 2-Methyl-4-amino-5-hydroxymethylpyrimidine diphosphate + 4-Methyl-5-(2-phosphoethyl)-thiazole + H+ -> Diphosphate + Thiamin monophosphate | cytosol | 2.5.1.3 | CTHE_RS03125 [WP_003520957_1] | -
Thiamine-phosphate kinase | ATP + Thiamin monophosphate -> ADP + Thiamine diphosphate | cytosol | 2.7.4.16 | - | -
Acidphosphatase | 2 H2O + Thiamine diphosphate -> H+ + 2 Phosphate + Thiamin | cytosol | 3.1.3.2 | - | -
Thiamine kinase | ATP + Thiamin -> ADP + H+ + Thiamin monophosphate | cytosol | 2.7.1.89 | CTHE_RS10940 [WP_003514218_1] | -
Thiazole phosphate synthesis | ATP + Dehydroglycine + 1-deoxy-D-xylulose 5-phosphate + H+ + IscS with bound sulfur + Nicotinamide adenine dinucleotide phosphate - reduced -> 4-Methyl-5-(2-phosphoethyl)-thiazole + AMP + CO2 + 2 H2O + IscS sulfur acceptor protein + Nicotinamide adenine dinucleotide phosphate + Diphosphate | cytosol | - | - | -
ISC Cysteine desulfuration | L-Cysteine + IscS sulfur acceptor protein -> L-Alanine + IscS with bound sulfur | cytosol | - | nifS [WP_003516235_1] | -
ISC [2Fe-2S] regeneration | [2Fe-1S] desulfurated iron-sulfur cluster + IscS with bound sulfur + IscU scaffold protein -> 4 H+ + IscS sulfur acceptor protein + IscU with bound [2Fe-2S] cluster | cytosol | - | nifS [WP_003516235_1] and nifU [WP_003516238_1] | -
ISC [2Fe-2S] Transfer | 4 H+ + IscU with bound [2Fe-2S] cluster -> [2Fe-2S] iron-sulfur cluster + IscU scaffold protein | cytosol | - | nifS [WP_003516235_1] and nifU [WP_003516238_1] | -
Biotin synthase | [2Fe-2S] iron-sulfur cluster + S-Adenosyl-L-methionine + Dethiobiotin -> [2Fe-1S] desulfurated iron-sulfur cluster + Biotin + 5'-Deoxyadenosine + H+ + L-Methionine | cytosol | - | bioB [WP_003511922_1] | -
Biotin synthase | Dethiobiotin + 2 Sulfur <-> Biotin + Hydrogen sulfide | cytosol | 2.8.1.6 | hydE [WP_003513767_1] | -
5'-deoxyadenosine nuclosidase | 5'-Deoxyadenosine + H2O -> 5'-deoxyribose + Adenine | cytosol | - | - | -
S-adenosylmethione:2-demthylmenaquinole methyltransferase (menaquinone 8) | 2-Demethylmenaquinol 8 + S-Adenosyl-L-methionine -> S-Adenosyl-L-homocysteine + H+ + Menaquinol 8 | cytosol | 2.1.1.163 | mnmM [WP_003516178_1] | -
4-amino-2-methyl-5-phosphomethylpyrimidine synthetase | 5-amino-1-(5-phospho-D-ribosyl)imidazole + H2O + Nicotinamide adenine dinucleotide -> 4-Amino-2-methyl-5-phosphomethylpyrimidine + 2 Formate + 3 H+ + Nicotinamide adenine dinucleotide - reduced | cytosol | - | thiC [WP_003516504_1] | -
Phosphomethylpyrimidine kinase | 4-Amino-2-methyl-5-phosphomethylpyrimidine + ATP -> 2-Methyl-4-amino-5-hydroxymethylpyrimidine diphosphate + ADP | cytosol | 2.7.4.7 | - | -
Aspartate 1-decarboxylase | L-Aspartate + H+ -> Beta-Alanine + CO2 | cytosol | 4.1.1.15 | panD [WP_003517255_1] | -
Pantothenate synthase | Beta-Alanine + ATP + (R)-Pantoate -> AMP + H+ + (R)-Pantothenate + Diphosphate | cytosol | 6.3.2.1 | panC [WP_003517257_1] | -
Pantothenate kinase | ATP + (R)-Pantothenate -> D-4'-Phosphopantothenate + ADP + H+ | cytosol | 2.7.1.33 | CTHE_RS13510 [WP_003515466_1] | -
Phosphopantothenate-cysteine ligase | D-4'-Phosphopantothenate + CTP + L-Cysteine -> N-((R)-4-Phosphopantothenoyl)-L-cysteine + CMP + H+ + Diphosphate | cytosol | 6.3.2.5 | coaBC [WP_003516997_1] | -
Phosphopantothenoylcysteine decarboxylase | N-((R)-4-Phosphopantothenoyl)-L-cysteine + H+ -> CO2 + Pantetheine 4'-phosphate | cytosol | 4.1.1.36 | coaBC [WP_003516997_1] | -
Pantetheine-phosphate adenylyltransferase | ATP + H+ + Pantetheine 4'-phosphate -> Dephospho-CoA + Diphosphate | cytosol | 2.7.7.3 | coaD [WP_003517504_1] | -
Dephospho-CoA kinase | ATP + Dephospho-CoA -> ADP + Coenzyme A + H+ | cytosol | 2.7.1.24 | coaE [WP_003520919_1] | -
L-aspartate oxidase | L-Aspartate + Ubiquinone-8 -> H+ + Iminoaspartate + Ubiquinol-8 | cytosol | - | nadB [WP_003513371_1] | -
Quinolinate synthase | Dihydroxyacetone phosphate + Iminoaspartate -> 2 H2O + Phosphate + Quinolinate | cytosol | 2.5.1.72 | nadA [WP_003513369_1] | -
Nicotinate-nucleotide diphosphorylase (carboxylating) | 2 H+ + 5-Phospho-alpha-D-ribose 1-diphosphate + Quinolinate -> CO2 + Nicotinate D-ribonucleotide + Diphosphate | cytosol | 2.4.2.19 | nadC [WP_003513372_1] | -
L-aspartate oxidase | L-Aspartate + Menaquinone 8 -> H+ + Iminoaspartate + Menaquinol 8 | cytosol | - | nadB [WP_003513371_1] | -
L-aspartate oxidase | L-Aspartate + Fumarate -> H+ + Iminoaspartate + Succinate | cytosol | 1.5.99 | nadB [WP_003513371_1] | -
L-aspartate oxidase | L-Aspartate + O2 -> H+ + Hydrogen peroxide + Iminoaspartate | cytosol | 1.4.3.16 | nadB [WP_003513371_1] | -
Biotin synthase | S-Adenosyl-L-methionine + Dethiobiotin + Sulfur -> Biotin + 5'-Deoxyadenosine + H+ + L-Methionine | cytosol | 2.8.1.6 | bioB [WP_003511922_1] | -
3,4-Dihydroxy-2-butanone-4-phosphate synthase | D-Ribulose 5-phosphate -> 3,4-dihydroxy-2-butanone 4-phosphate + Formate + H+ | cytosol | 4.1.99.12 | CTHE_RS00545 [WP_003512109_1] | -
Riboflavin synthase | 4-(1-D-Ribitylamino)-5-aminouracil + 3,4-dihydroxy-2-butanone 4-phosphate -> 6,7-Dimethyl-8-(1-D-ribityl)lumazine + 2 H2O + Phosphate | cytosol | 2.5.1.78 | ribH [WP_003512112_1] or (CTHE_RS00540 [WP_003512106_1] and ribH [WP_003512112_1]) | -
Riboflavin synthase | 2 6,7-Dimethyl-8-(1-D-ribityl)lumazine -> 4-(1-D-Ribitylamino)-5-aminouracil + Riboflavin | cytosol | 2.5.1.9 | CTHE_RS00540 [WP_003512106_1] or (CTHE_RS00540 [WP_003512106_1] and ribH [WP_003512112_1]) | -
Riboflavin kinase | ATP + Riboflavin -> ADP + FMN + H+ | cytosol | 2.7.1.26 | CTHE_RS16025 [WP_003511546_1] or CTHE_RS05110 [WP_003515531_1] | -
FMN adenylyltransferase | ATP + FMN + H+ -> Flavin adenine dinucleotide oxidized + Diphosphate | cytosol | 2.7.7.2 | CTHE_RS05110 [WP_003515531_1] | -
FMN reductase | FMN + H+ + Nicotinamide adenine dinucleotide - reduced -> Reduced FMN + Nicotinamide adenine dinucleotide | cytosol | 1.5.1.42 | CTHE_RS07625 [WP_004463851_1] | -
FMN reductase | FMN + H+ + Nicotinamide adenine dinucleotide phosphate - reduced -> Reduced FMN + Nicotinamide adenine dinucleotide phosphate | cytosol | 1.5.1.39 | CTHE_RS07625 [WP_004463851_1] | -
Erythrose 4-phosphate dehydrogenase | D-Erythrose 4-phosphate + H2O + Nicotinamide adenine dinucleotide <-> 4-Phospho-D-erythronate + 2 H+ + Nicotinamide adenine dinucleotide - reduced | cytosol | 1.2.1.72 | gap [WP_003512173_1] | -
Erythronate 4-phosphate (4per) dehydrogenase | 4-Phospho-D-erythronate + Nicotinamide adenine dinucleotide <-> H+ + Nicotinamide adenine dinucleotide - reduced + 2-Oxo-3-hydroxy-4-phosphobutanoate | cytosol | 1.1.1.290 | - | -
O-Phospho-4-hydroxy-L-threonine:2-oxoglutarate aminotransferase | L-Glutamate + 2-Oxo-3-hydroxy-4-phosphobutanoate <-> 2-Oxoglutarate + O-Phospho-4-hydroxy-L-threonine | cytosol | 2.6.1.52 | - | -
4-Hydroxy-L-threonine synthase | H2O + O-Phospho-4-hydroxy-L-threonine -> 4-Hydroxy-L-threonine + Phosphate | cytosol | 4.2.3.1 | thrC [WP_004463784_1] | -
4-Hydroxy-L-threonine kinase | 4-Hydroxy-L-threonine + ATP -> ADP + H+ + O-Phospho-4-hydroxy-L-threonine | cytosol | 2.7.1 | - | -
Glutathione oxidoreductase | Oxidized glutathione + H+ + Nicotinamide adenine dinucleotide phosphate - reduced <-> 2 Reduced glutathione + Nicotinamide adenine dinucleotide phosphate | cytosol | 1.8.1.7 | - | -
GTP cyclohydrolase I | GTP + H2O -> 2-Amino-4-hydroxy-6-(erythro-1,2,3-trihydroxypropyl)dihydropteridine triphosphate + Formate + H+ | cytosol | 3.5.4.16 | folE [WP_003513649_1] | -
Dihydroneopterin triphosphate pyrophosphatase | 2-Amino-4-hydroxy-6-(erythro-1,2,3-trihydroxypropyl)dihydropteridine triphosphate + H2O -> Dihydroneopterin monophosphate + H+ + Diphosphate | cytosol | 3.6.1.67 | mutT [WP_003517796_1] | -
Dihydroneopterin monophosphate dephosphorylase | Dihydroneopterin monophosphate + H2O -> Dihydroneopterin + Phosphate | cytosol | 3.6.1.- | - | -
Dihydroneopterin aldolase reversible | Dihydroneopterin <-> 6-hydroxymethyl dihydropterin + Glycolaldehyde | cytosol | 4.1.2.25 | - | -
6-hydroxymethyl-dihydropterin pyrophosphokinase | 6-hydroxymethyl dihydropterin + ATP -> 6-hydroxymethyl-dihydropterin pyrophosphate + AMP + H+ | cytosol | 2.7.6.3 | folK [WP_003513001_1] | -
GTP cyclohydrolase II (25drapp) | GTP + 3 H2O -> 2,5-Diamino-6-(ribosylamino)-4-(3H)-pyrimidinone 5'-phosphate + Formate + 2 H+ + Diphosphate | cytosol | 3.5.4.25 | CTHE_RS00545 [WP_003512109_1] | -
Diaminohydroxyphosphoribosylaminopryrimidine deaminase (25drapp) | 2,5-Diamino-6-(ribosylamino)-4-(3H)-pyrimidinone 5'-phosphate + H+ + H2O -> 5-Amino-6-(5'-phosphoribosylamino)uracil + Ammonium | cytosol | 3.5.4.26 | - | -
5-amino-6-(5-phosphoribosylamino)uracil reductase | 5-Amino-6-(5'-phosphoribosylamino)uracil + H+ + Nicotinamide adenine dinucleotide phosphate - reduced -> 5-Amino-6-(5'-phosphoribitylamino)uracil + Nicotinamide adenine dinucleotide phosphate | cytosol | 1.1.1.193 | ribD [WP_003512104_1] | -
Pyrimidine phosphatase | 5-Amino-6-(5'-phosphoribitylamino)uracil + H2O -> 4-(1-D-Ribitylamino)-5-aminouracil + Phosphate | cytosol | 3.1.3.- | - | -
GTP diphosphokinase | ATP + GTP -> AMP + Guanosine 3'-diphosphate 5'-triphosphate + H+ | cytosol | 2.7.6.5 | CTHE_RS06985 [WP_011838058_1] | -
Guanosine 3'-diphosphate 5'-triphosphate 3'-diphosphatase | Guanosine 3'-diphosphate 5'-triphosphate + H2O -> GTP + Diphosphate | cytosol | 3.1.7.2 | - | -
3-methyl-2-oxobutanoate hydroxymethyltransferase | 3-Methyl-2-oxobutanoate + H2O + 5,10-Methylenetetrahydrofolate -> 2-Dehydropantoate + 5,6,7,8-Tetrahydrofolate | cytosol | 2.1.2.11 | panB [WP_003517259_1] | -
2-dehydropantoate 2-reductase | 2-Dehydropantoate + H+ + Nicotinamide adenine dinucleotide phosphate - reduced -> Nicotinamide adenine dinucleotide phosphate + (R)-Pantoate | cytosol | 1.1.1.169 | ilvC [WP_003513128_1] | -
NAD diphosphatase | H2O + Nicotinamide adenine dinucleotide -> AMP + 2 H+ + NMN | cytosol | 3.6.1.9 | ligA [WP_003515625_1] | -
Nicotinamide-nucleotide adenylyltransferase | ATP + H+ + NMN -> Nicotinamide adenine dinucleotide + Diphosphate | cytosol | 2.7.7.18 | nadR [WP_003515322_1] or nadD [WP_003517442_1] | -
NAD kinase | ATP + Nicotinamide adenine dinucleotide -> ADP + H+ + Nicotinamide adenine dinucleotide phosphate | cytosol | 2.7.1.23 | CTHE_RS04225 [WP_003518725_1] | -
NAD nucleosidase | H2O + Nicotinamide adenine dinucleotide -> ADPribose + H+ + Nicotinamide | cytosol | 3.5.1.- | - | -
NAD synthase (nh3) | ATP + Deamino-NAD+ + Ammonium -> AMP + H+ + Nicotinamide adenine dinucleotide + Diphosphate | cytosol | 6.3.1.5 | CTHE_RS01685 [WP_011837809_1] | -
Naphthoate synthase | O-Succinylbenzoyl-CoA -> Coenzyme A + 1,4-Dihydroxy-2-naphthoate | cytosol | 4.1.3.36 | - | -
Ribosylnicotinamide kinase | ATP + N Ribosylnicotinamide C11H15N2O5 -> ADP + H+ + NMN | cytosol | 2.7.1.22 | nadR [WP_003515322_1] | -
Tyrosine lyase | S-Adenosyl-L-methionine + Nicotinamide adenine dinucleotide phosphate - reduced + L-Tyrosine -> P-Cresol + 5'-Deoxyadenosine + Dehydroglycine + H+ + L-Methionine + Nicotinamide adenine dinucleotide phosphate | cytosol | 4.1.99.19 | CTHE_RS03110 [WP_003516495_1] | -
Coproporphyrinogen oxidase (O2 required) | Coproporphyrinogen III + 2 H+ + O2 -> 2 CO2 + 2 H2O + Protoporphyrinogen IX | cytosol | 1.3.3.3 | CTHE_RS04810 [WP_003518592_1] or hemZ [WP_004463732_1] | -
Protoporphyrinogen oxidase (aerobic) | 1.5 O2 + Protoporphyrinogen IX -> 3 H2O + Protoporphyrin | cytosol | 1.3.3.4 | prmC [WP_003513219_1] | -
Ferrochelatase | Fe2+ + Protoporphyrin -> 2 H+ + Protoheme | cytosol | 4.99.1.1 | - | -
Iron-sulfur cluster damage (peroxide, spontaneous) | 2 [4Fe-4S] iron-sulfur cluster + 2 H+ + Hydrogen peroxide -> 2 [3Fe-4S] damaged iron-sulfur cluster + 2 Fe3+ + 2 H2O | cytosol | - | none (spontaneous) | -
Iron-sulfur cluster repair | [3Fe-4S] damaged iron-sulfur cluster + Fe2+ -> [4Fe-4S] iron-sulfur cluster | cytosol | - | ric [WP_003515331_1] | -
Glutamate-1-semialdehyde aminotransferase | L-Glutamate 1-semialdehyde <-> 5-Amino-4-oxopentanoate | cytosol | 5.4.3.8 | hemL [WP_003513104_1] | -
Porphobilinogen synthase | 2 5-Amino-4-oxopentanoate -> H+ + 2 H2O + Porphobilinogen | cytosol | 4.2.1.24 | hemB [WP_003513106_1] | -
Hydroxymethylbilane synthase | H2O + 4 Porphobilinogen -> Hydroxymethylbilane + 4 Ammonium | cytosol | 4.3.1.8 | hemC [WP_003513110_1] | -
Uroporphyrinogen-III synthase | Hydroxymethylbilane -> H2O + Uroporphyrinogen III | cytosol | 4.2.1.75 | cobA [WP_003513108_1] | -
Uroporphyrinogen methyltransferase | 2 S-Adenosyl-L-methionine + Uroporphyrinogen III -> 2 S-Adenosyl-L-homocysteine + Dihydrosirohydrochlorin + H+ | cytosol | 2.1.1.107 | cobA [WP_003513108_1] | -
Sirohydrochlorin dehydrogenase (NAD) | Dihydrosirohydrochlorin + Nicotinamide adenine dinucleotide -> H+ + Nicotinamide adenine dinucleotide - reduced + Sirohydrochlorin | cytosol | 1.3.1.76 | CTHE_RS13190 [WP_003518359_1] | -
Sirohydrochlorin ferrochelatase | Fe2+ + Sirohydrochlorin -> 3 H+ + Siroheme | cytosol | 4.99.1.4 | CTHE_RS13190 [WP_003518359_1] | -
Uroporphyrinogen decarboxylase (uroporphyrinogen III) | 4 H+ + Uroporphyrinogen III -> 4 CO2 + Coproporphyrinogen III | cytosol | 4.1.1.37 | - | -
Glutamyl-tRNA reductase | L-Glutamyl-tRNA(Glu) + H+ + Nicotinamide adenine dinucleotide phosphate - reduced -> L-Glutamate 1-semialdehyde + Nicotinamide adenine dinucleotide phosphate + TRNA (Glu) | cytosol | 1.2.1.70 | hemA [WP_003513114_1] | -
Glutamyl-tRNA synthetase | ATP + L-Glutamate + TRNA (Glu) -> AMP + L-Glutamyl-tRNA(Glu) + Diphosphate | cytosol | 6.1.1.24 | gltX [WP_003516596_1] | -